L-glutamate degradation V (via hydroxyglutarate) in an organism or community that the file does not name
Subsystem of output_pathwaytools_HS (PaulineGHG/aucomana), a genome-scale metabolic model of an organism or community that the file does not name. It holds 3 reactions and 8 genes.

1. acetyl-CoA C-acyltransferase FadI (ACETYL-COA-ACETYLTRANSFER-RXN)
   2 acetyl-CoA <-> CoA + acetoacetyl-CoA  (cytosol)
   Genes: (CP000802_1_2355) or (CP000802_1_4068) or (CP000802_1_2482) or (CP000802_1_1479) or (CP000802_1_2986)

2. fatty oxidation complex, alpha subunit FadJ (RXN-11662)
   (S)-3-hydroxybutanoyl-CoA + NAD+ <-> acetoacetyl-CoA + NADH + H+  (cytosol)
   Genes: (CP000802_1_4069) or (CP000802_1_2481)

3. putative 2-hydroxyglutaryl-CoA dehydratase, D-component (RXN-1083)
   (R)-2-hydroxyglutaryl-CoA -> H2O + (E)-glutaconyl-CoA  (cytosol)
   Genes: CP000802_1_4562

Genes: CP000802_1_2355, CP000802_1_4068, CP000802_1_2482, CP000802_1_1479, CP000802_1_2986, CP000802_1_4562, CP000802_1_4069, CP000802_1_2481